KBase model GCF_000500935.1: Amino sugar and nucleotide sugar metabolism
Organism: Spiroplasma apis B31
5 reactions and 2 genes.
The model file names no subsystems; reactions are grouped by the subsystem or pathway that their identifiers have in BiGG, VMH, KEGG or MetaCyc, so a group may be only a fragment of its pathway.

reaction | equation | compartment | EC | gene rule | PMID
rxn01484_c0: N-Acetyl-D-glucosamine-6-phosphate amidohydrolase | H2O + N-Acetyl-D-glucosamine 6-phosphate <=> Acetate + D-Glucosamine phosphate | cytosol | 3.5.1.25 | SAPIS_RS02790 | -
rxn00552_c0: D-glucosamine-6-phosphate aminohydrolase (ketol isomerizing) | H2O + D-Glucosamine phosphate <=> NH3 + D-fructose-6-phosphate | cytosol | 3.5.99.6 | SAPIS_RS00785 | -
rxn00461_c0: Phosphoenolpyruvate:UDP-N-acetyl-D-glucosamine 1-carboxyvinyl-transferase | UDP-N-acetylglucosamine + Phosphoenolpyruvate => Phosphate + UDP-N-acetylglucosamine enolpyruvate | cytosol | 2.5.1.7 | - | -
rxn02285_c0: UDP-N-acetylmuramate:NADP+ oxidoreductase | NADPH + H+ + UDP-N-acetylglucosamine enolpyruvate => NADP + UDP-MurNAc | cytosol | 1.1.1.158, 1.3.1.98 | - | -
rxn00892_c0: ATP:N-acetyl-D-glucosamine 6-phosphotransferase | ADP + H+ + N-Acetyl-D-glucosamine 6-phosphate => ATP + N-Acetyl-D-glucosamine | cytosol | 2.7.1.59 | - | -

Genes: SAPIS_RS02790, SAPIS_RS00785